Folate Metabolism in an organism or community that the file does not name
Subsystem of MegaModel for ASV00410;seqs=51580;samples=142 from 2 members (ModelSEED/MicrobiomeNotebooks), a genome-scale metabolic model of an organism or community that the file does not name. It holds 16 reactions and 15 genes.
The model file names no subsystems; reactions are grouped by the subsystem or pathway that their identifiers have in BiGG, VMH, KEGG or MetaCyc, so a group may be only a fragment of its pathway.

1. Meso-diaminopimelate D-dehydrogenase, EC 1.4.1.16
   meso-2,6-Diaminoheptanedioate + H2O + NADP+ <-> L-2-Amino-6-oxopimelate + H+ + NADPH + Ammonium  (cytosol)
   Genes: 1127131.3.845.peg
   MetaNetX MNXR93769

2. dihydrofolate reductase, EC 1.5.1.3
   7,8-Dihydrofolate + NADP+ <-> Folate + NADPH  (cytosol)
   Genes: g.24438.CDS.718
   MetaNetX MNXR2269

3. tetrahydrofolate NADP oxidoreductase, reversed, EC 1.5.1.3
   Folate + H+ + 2 NADPH -> 2 NADP+ + 5,6,7,8-Tetrahydrofolate  (cytosol)
   MetaNetX MNXR14707

4. Folylpolyglutamate Synthetase, EC 6.3.2.17
   ATP + 4 L-glutamate + 5,6,7,8-Tetrahydrofolate -> pentaglutamyl folate (THF) + ADP + 3 H2O + H+ + phosphate  (cytosol)
   Genes: 1127131.3.peg.1282 or 1127131.3.peg.1486

5. TetrahydrofolateL-glutamate gamma-ligase (ADP-forming), EC 6.3.2.17
   ATP + L-glutamate + 5,6,7,8-Tetrahydrofolate -> Tetrahydrofolyl-[Glu](2) + ADP + H+ + phosphate  (cytosol)
   Genes: 1127131.3.1282_11_19.peg or 1127131.3.1486_11_19.peg
   MetaNetX MNXR82872

6. Formate-Tetrahydrofolate Ligase, EC 6.3.2.17
   ATP + Formate + 5,6,7,8-Tetrahydrofolate -> 10-Formyltetrahydrofolate + ADP + phosphate  (cytosol)
   Genes: g.24438.CDS.764
   MetaNetX MNXR2319

7. Folylpolyglutamate Synthetase (10Fthf), EC 6.3.2.17
   10-Formyltetrahydrofolate + ATP + 4 L-glutamate -> 10-formyltetrahydrofolate-[Glu](5) + ADP + 3 H2O + H+ + phosphate  (cytosol)
   Genes: (g.24438.CDS.1700 or g.24438.CDS.1513) and (g.24438.CDS.1700 or g.24438.CDS.1513)
   MetaNetX MNXR81305

8. Methenyltetrahydrofolate Cyclohydrolase, EC 3.5.4.9
   H2O + 5,10-Methenyltetrahydrofolate <-> 10-Formyltetrahydrofolate + H+  (cytosol)
   Genes: g.24438.CDS.764 or (g.24438.CDS.1038 and g.24438.CDS.1038)
   Rhea 23703; KEGG R01655; MetaNetX MNXR101748

9. Glutamate formiminotransferase (EC 2.1.2.5) @ Glutamate formyltransferase
   5-Formiminotetrahydrofolate + L-glutamate <-> N-Formimidoyl-L-glutamate + H+ + 5,6,7,8-Tetrahydrofolate  (cytosol)
   Genes: g.24438.CDS.1357
   MetaNetX MNXR32839

10. Glycine Cleavage System, EC 2.1.2.10
   Glycine + NAD+ + 5,6,7,8-Tetrahydrofolate -> CO2 + 5,10-Methylenetetrahydrofolate + NADH + Ammonium  (cytosol)
   Genes: g.24438.CDS.850
   MetaNetX MNXR83036

11. methylenetetrahydrofolate reductase NADPH2, EC 1.5.1.20
   5-Methyltetrahydrofolate + NADP+ <-> 2 H+ + 5,10-Methylenetetrahydrofolate + NADPH  (cytosol)
   MetaNetX MNXR3645

12. Methylenetetrahydrofolate Dehydrogenase (NADP), EC 1.5.1.5
   5,10-Methylenetetrahydrofolate + NADP+ <-> 5,10-Methenyltetrahydrofolate + NADPH  (cytosol)
   Genes: g.24438.CDS.1038 and g.24438.CDS.1038
   Rhea 22815; KEGG R01220; MetaNetX MNXR101749

13. aminomethyltransferase
   5-formyltetrahydrofolate(2-) + H+ <-> 5,10-Methenyltetrahydrofolate + H2O  (cytosol)
   Genes: g.24438.CDS.850
   MetaNetX MNXR2272

14. 5-Formethyltetrahydrofolate Cyclo-Ligase, EC 6.3.3.2
   5-formyltetrahydrofolate(2-) + ATP -> ADP + 5,10-Methenyltetrahydrofolate + phosphate  (cytosol)
   Genes: g.24438.CDS.1421
   Rhea 10491; KEGG R02301; MetaNetX MNXR99668

15. 2-amino-4-hydroxy-6-hydroxymethyldihydropteridine diphosphokinase, EC 2.7.6.3
   2-Amino-4-hydroxy-6-hydroxymethyl-7,8-dihydropteridine + ATP -> 2-Amino-4-hydroxy-6-hydroxymethyl-7,8-dihydropteridine diphosphate + AMP + H+  (cytosol)
   Genes: 911104.3.515.peg
   MetaNetX MNXR55638

16. dihydropteroate synthase, EC 2.5.1.15
   2-Amino-4-hydroxy-6-hydroxymethyl-7,8-dihydropteridine diphosphate + 4-Aminobenzoate -> Dihydropteroate + Diphosphate  (cytosol)
   Genes: 911104.3.512.peg
   MetaNetX MNXR69004